Path2Models BMID000000140839: Glutathione metabolism
Organism: Shewanella piezotolerans (strain WP3 / JCM 13877)
19 reactions and 37 genes.
The model assigns no subsystems; reactions are grouped by the KEGG pathway of their KEGG reaction, so a group may be only a fragment of its pathway. Arrows are two-way because the pipeline did not curate directions.

reaction | equation | compartment | EC | gene rule | PMID
MNXR2793_i: 6-phospho-D-gluconate:NADP+ 2-oxidoreductase (decarboxylating) | CO(2) + D-ribulose 5-phosphate(2-) + NADPH <-> 6-phosphonatooxy-D-gluconate + NADP(+) | intracellular | 1.1.1.-, 1.1.1.44 | swp_3432 or MetaCyc_GH6V_3346_MONOMER | -
MNXR2456_i: D-glucose-6-phosphate:NADP+ 1-oxidoreductase | H(+) + 6-O-phosphono-D-glucono-1,5-lactone + NADPH <-> NADP(+) + beta-D-glucose 6-phosphate(2-) | intracellular | 1.1.1.49 | swp_2390 or MetaCyc_GH6V_2341_MONOMER | -
MNXR31729_i: Isocitrate:NADP+ oxidoreductase (decarboxylating) | CO(2) + 2-oxoglutarate + NADPH <-> NADP(+) + isocitrate(3-) | intracellular | 1.1.1.42 | swp_1868 or swp_3606 | -
MNXR2826_i: glutathione:NADP+ oxidoreductase | H(+) + glutathione disulfide(2-) + NADPH <-> NADP(+) + 2 glutathione | intracellular | 1.6.4.2, 1.8.1.7 | swp_4929 or MetaCyc_GH6V_4776_MONOMER | -
MNXR2828_i: glutathione:hydrogen-peroxide oxidoreductase | hydrogen peroxide + 2 glutathione <-> glutathione disulfide(2-) + 2 H2O | intracellular | 1.11.1.9 | swp_1272 or MetaCyc_GH6V_1226_MONOMER | -
MNXR59453_i: glutathione:lipid-hydroperoxide oxidoreductase | lipid + glutathione disulfide(2-) + 2 H2O <-> alkyl hydroperoxide + 2 glutathione | intracellular | 1.11.1.12 | MetaCyc_GH6V_1226_MONOMER | -
MNXR2832_i: gamma-L-glutamyl-L-cysteine:glycine ligase (ADP-forming) | H(+) + glutathione + ADP + phosphate <-> glycine + ATP + L-gamma-glutamyl-L-cysteinate(1-) | intracellular | 6.3.2.3 | swp_3648 or swp_4135 or swp_4476 or MetaCyc_GH6V_3553_MONOMER or MetaCyc_GH6V_4017_MONOMER or MetaCyc_GH6V_4341_MONOMER | -
MNXR32879_i: L-glutamate:L-cysteine gamma-ligase (ADP-forming) | H(+) + L-gamma-glutamyl-L-cysteinate(1-) + ADP + phosphate <-> ATP + L-cysteine zwitterion + L-glutamate | intracellular | 6.3.2.2 | swp_1390 or MetaCyc_GH6V_1339_MONOMER | -
MNXR718_i: L-cysteinylglycine dipeptidase | H2O + L-cysteinylglycine <-> glycine + L-cysteine zwitterion | intracellular | 3.4.11.1, 3.4.11.2, 3.4.11.23, 3.4.13.-, 3.4.13.18, 3.4.13.3 | swp_0873 or swp_2817 or swp_1181 or swp_3358 or swp_4219 or swp_4384 or swp_1180 or swp_2283 or MetaCyc_GH6V_1137_MONOMER | -
MNXR15854_i: R04951 | H2O + R-S-Cysteinylglycine <-> S-alkyl-L-cysteine + glycine | intracellular | 3.4.11.1, 3.4.11.2, 3.4.11.23, 3.4.13.- | swp_0873 or swp_2817 or swp_1181 or swp_3358 or swp_4219 or swp_4384 or swp_1180 or swp_2283 | -
MNXR48635_i: (5-Glutamyl)-peptide:amino-acid 5-glutamyltransferase | H2O + R-S-Glutathione <-> H(+) + R-S-Cysteinylglycine + L-glutamate | intracellular | 2.3.2.2 | swp_2874 | -
MNXR31648_i: glutathione gamma-glutamylaminopeptidase | H2O + glutathione <-> L-cysteinylglycine + L-glutamate | intracellular | 2.3.2.2, 3.4.11.4, 3.4.19.13 | swp_2874 | -
MNXR54737_i: glutathione:L-amino-acid 5-glutamyltransferase | H(+) + an L-amino acid + glutathione <-> 5-L-glutamyl amino acid + L-cysteinylglycine | intracellular | 2.3.2.2 | swp_2874 or MetaCyc_GH6V_2815_MONOMER | -
MNXR54280_i: (5-L-Glutamyl)-L-amino-acid 5-glutamyltransferase (cyclizing) | H(+) + an L-amino acid + 5-oxo-L-prolinate <-> 5-L-glutamyl amino acid | intracellular | 2.3.2.4 | - | -
MNXR33124_i: 5-oxo-L-proline amidohydrolase (ATP-hydrolysing) | 2 H2O + ATP + 5-oxo-L-prolinate <-> H(+) + ADP + L-glutamate + phosphate | intracellular | 3.5.2.9 | - | -
MNXR51629_i: RX:glutathione R-transferase | hexyl group + R-S-Glutathione <-> glutathione + RX | intracellular | 2.5.1.18 | swp_3870 or swp_4108 or swp_4375 or swp_4924 or swp_5099 | -
MNXR4895_i: S-adenosylmethioninamine:spermidine 3-aminopropyltransferase | H(+) + 5'-S-methyl-5'-thioadenosine + spermine(4+) <-> spermidine(3+) + S-adenosylmethioninaminium | intracellular | 2.5.1.16, 2.5.1.22 | swp_0820 | -
MNXR4892_i: S-adenosylmethioninamine:putrescine 3-aminopropyltransferase | H(+) + spermidine(3+) + 5'-S-methyl-5'-thioadenosine <-> putrescine + S-adenosylmethioninaminium | intracellular | 2.5.1.16 | swp_0820 or MetaCyc_GH6V_4199_MONOMER or MetaCyc_GH6V_792_MONOMER | -
MNXR60752_i: S-adenosylmethioninamine:cadaverine 3-aminopropyltransferase | H(+) + 5'-S-methyl-5'-thioadenosine + aminopropylcadaverine <-> S-adenosylmethioninaminium + cadaverine | intracellular | 2.5.1.16 | swp_0820 | -

Genes: swp_3432, MetaCyc_GH6V_3346_MONOMER, swp_2390, MetaCyc_GH6V_2341_MONOMER, swp_0820, MetaCyc_GH6V_4199_MONOMER, MetaCyc_GH6V_792_MONOMER, swp_0873, swp_2817, swp_1181, swp_3358, swp_4219, swp_4384, swp_1180, swp_2283, swp_2874, swp_1272, MetaCyc_GH6V_1226_MONOMER, swp_1868, swp_3606, swp_3648, swp_4135, swp_4476, MetaCyc_GH6V_3553_MONOMER, MetaCyc_GH6V_4017_MONOMER, MetaCyc_GH6V_4341_MONOMER, swp_1390, MetaCyc_GH6V_1339_MONOMER, MetaCyc_GH6V_1137_MONOMER, MetaCyc_GH6V_2815_MONOMER, swp_3870, swp_4108, swp_4375, swp_4924, swp_5099, swp_4929, MetaCyc_GH6V_4776_MONOMER